Thiamine metabolism in an organism or community that the file does not name
Subsystem of SRR9206388.asm1 (Gibbons-Lab/2021_microbiome_course_data), a genome-scale metabolic model of an organism or community that the file does not name. It holds 3 reactions and 2 genes.
The model file names no subsystems; reactions are grouped by the subsystem or pathway that their identifiers have in BiGG, VMH, KEGG or MetaCyc, so a group may be only a fragment of its pathway.

1. 4 amino 5 hydroxymethyl 2 methylpyrimidine synthetase (AHMMPS)
   5-amino-1-(5-phospho-D-ribosyl)imidazole + 2 H+ -> 4-Amino-5-hydroxymethyl-2-methylpyrimidine + Glycolaldehyde + Phosphate  (cytosol)
   Genes: k141_286_40

2. Thiazole synthesis from xylulose (THZSN_1)
   L-Cysteine + 1-deoxy-D-xylulose + Oxidized ferredoxin + L-Tyrosine -> 4-Hydroxy-benzyl alcohol + 4-Methyl-5-(2-hydroxyethyl)-thiazole + CO2 + Reduced ferredoxin + H2O + 2 H+ + Ammonium + Pyruvate  (cytosol)
   Genes: k141_286_39

3. Thiaminase (TMN), EC 3.5.99.2
   H2O + Thiamin -> 4-Amino-5-hydroxymethyl-2-methylpyrimidine + 4-Methyl-5-(2-hydroxyethyl)-thiazole + H+  (cytosol)